Peptide metabolism in Streptococcus sp BS35b
Subsystem of AGORA2 Streptococcus sp BS35b, a genome-scale metabolic model of Streptococcus sp BS35b, version 2.01. It holds 18 reactions and 2 genes.

reaction | equation | compartment | EC | gene rule | PMID
Hydrolysis of L-alanyl-L-aspartate | L-alanyl-L-aspartate + H2O <-> L-alanine + L-aspartate | cytosol | 3.4.11.23 | HMPREF1149_RS03705 or HMPREF1149_RS05060 | -
Hydrolysis of L-alanyl-L-glutamine | L-alanyl-L-glutamine + H2O <-> L-alanine + L-glutamine | cytosol | 3.4.11.23 | HMPREF1149_RS03705 or HMPREF1149_RS05060 | -
Hydrolysis of L-alanyl-L-glutamate | L-alanyl-L-glutamate + H2O <-> L-alanine + L-glutamate | cytosol | 3.4.11.23 | HMPREF1149_RS03705 or HMPREF1149_RS05060 | -
Hydrolysis of L-alanylglycine | L-alanylglycine + H2O <-> L-alanine + Glycine | cytosol | 3.4.11.23 | HMPREF1149_RS03705 or HMPREF1149_RS05060 | -
Hydrolysis of L-alanyl-L-histidine | L-alanyl-L-histidine + H2O <-> L-alanine + L-histidine | cytosol | 3.4.11.23 | HMPREF1149_RS03705 or HMPREF1149_RS05060 | -
Hydrolysis of L-alanyl-L-leucine | L-alanyl-L-leucine + H2O <-> L-alanine + L-leucine | cytosol | 3.4.11.23 | HMPREF1149_RS03705 or HMPREF1149_RS05060 | -
Hydrolysis of L-alanyl-L-threonine | L-alanyl-L-threonine + H2O <-> L-alanine + L-threonine | cytosol | 3.4.11.23 | HMPREF1149_RS03705 or HMPREF1149_RS05060 | -
Hydrolysis of L-methionyl-L-alanine | H2O + L-methionyl-L-alanine <-> L-alanine + L-methionine | cytosol | 3.4.11.23 | HMPREF1149_RS03705 or HMPREF1149_RS05060 | -
Hydrolysis of Glycyl-L-methionine | Glycyl-L-methionine + H2O <-> Glycine + L-methionine | cytosol | 3.4.11.23 | HMPREF1149_RS03705 or HMPREF1149_RS05060 | -
Hydrolysis of Glycyl-L-asparagine | Glycyl-L-asparagine + H2O <-> L-asparagine + Glycine | cytosol | 3.4.11.23 | HMPREF1149_RS03705 or HMPREF1149_RS05060 | -
Hydrolysis of Glycyl-L-aspartate | Glycyl-L-aspartate + H2O <-> L-aspartate + Glycine | cytosol | 3.4.11.23 | HMPREF1149_RS03705 or HMPREF1149_RS05060 | -
Hydrolysis of Glycyl-L-glutamine | Glycyl-L-glutamine + H2O <-> L-glutamine + Glycine | cytosol | 3.4.11.23 | HMPREF1149_RS03705 or HMPREF1149_RS05060 | -
Hydrolysis of Glycyl-L-glutamate | Glycyl-L-glutamate + H2O <-> L-glutamate + Glycine | cytosol | 3.4.11.23 | HMPREF1149_RS03705 or HMPREF1149_RS05060 | -
Hydrolysis of Glycylleucine | Glycylleucine + H2O <-> Glycine + L-leucine | cytosol | 3.4.11.2 | HMPREF1149_RS03705 or HMPREF1149_RS05060 | -
Hydrolysis of Glycylphenylalanine | Glycylphenylalanine + H2O <-> Glycine + L-phenylalanine | cytosol | 3.4.11.2 | HMPREF1149_RS03705 or HMPREF1149_RS05060 | -
Hydrolysis of Prolylglycine | Glycylproline + H2O <-> Glycine + L-proline | cytosol | 3.4.13.18 | HMPREF1149_RS03705 or HMPREF1149_RS05060 | -
Hydrolysis of Glycyl-L-tyrosine | Glycyl-L-tyrosine + H2O <-> Glycine + L-tyrosine | cytosol | 3.4.11.23 | HMPREF1149_RS03705 or HMPREF1149_RS05060 | -
Gly-Cys aminopeptidase | Gly-Cys + H2O -> L-cysteine + Glycine | cytosol | - | HMPREF1149_RS03705 or HMPREF1149_RS05060 | -

Genes: HMPREF1149_RS03705, HMPREF1149_RS05060